One subsystem of AGORA2 Lachnoclostridium nov ERR2230109, a genome-scale metabolic model of Lachnoclostridium nov ERR2230109, version 2.01: 14 reactions and 7 genes.
Reactions are grouped by the subsystem they have in other AGORA2 strains.

reaction | equation | compartment | EC | gene rule | PMID
1-deoxy-D-xylulose 5-phosphate synthase | Glyceraldehyde 3-phosphate + H+ + Pyruvate -> CO2 + 1-deoxy-D-xylulose 5-phosphate | cytoplasm | 4.1.3.37 | - | -
1-deoxy-D-xylulose reductoisomerase | 1-deoxy-D-xylulose 5-phosphate + H+ + NADPH -> 2-C-methyl-D-erythritol 4-phosphate + NADP+ | cytoplasm | 1.1.1.267 | - | -
2-C-methyl-D-erythritol 4-phosphate cytidylyltransferase | 2-C-methyl-D-erythritol 4-phosphate + CTP + H+ -> 4-(cytidine 5-diphospho)-2-C-methyl-D-erythritol + Diphosphate | cytoplasm | 2.7.7.60 | ERR2230109.contigs.RAST.CDS.504 | -
4-(cytidine 5-diphospho)-2-C-methyl-D-erythritol kinase | 4-(cytidine 5-diphospho)-2-C-methyl-D-erythritol + ATP -> 2-phospho-4-(cytidine 5-diphospho)-2-C-methyl-D-erythritol + ADP + H+ | cytoplasm | 2.7.1.148 | ERR2230109.contigs.RAST.CDS.1497 | -
2-C-methyl-D-erythritol 2,4-cyclodiphosphate synthase | 2-phospho-4-(cytidine 5-diphospho)-2-C-methyl-D-erythritol -> 2-C-methyl-D-erythritol 2,4-cyclodiphosphate + CMP | cytoplasm | 4.6.1.12 | ERR2230109.contigs.RAST.CDS.2751 | -
2C-methyl-D-erythritol 2,4 cyclodiphosphate dehydratase | 2-C-methyl-D-erythritol 2,4-cyclodiphosphate + NADH -> 1-hydroxy-2-methyl-2-(E)-butenyl 4-diphosphate + H2O + NAD+ | cytoplasm | 1.17.7.1 | ERR2230109.contigs.RAST.CDS.957 | -
1-hydroxy-2-methyl-2-(E)-butenyl 4-diphosphate reductase (dmpp) | 1-hydroxy-2-methyl-2-(E)-butenyl 4-diphosphate + H+ + NADH -> Dimethylallyl diphosphate + H2O + NAD+ | cytoplasm | 1.17.1.2 | ERR2230109.contigs.RAST.CDS.2553 or ERR2230109.contigs.RAST.CDS.2554 | -
4-hydroxy-3-methylbut-2-enyl diphosphate reductase (NADP), reversible | 1-hydroxy-2-methyl-2-(E)-butenyl 4-diphosphate + H+ + NADPH <-> Dimethylallyl diphosphate + H2O + NADP+ | cytoplasm | 1.17.1.2 | ERR2230109.contigs.RAST.CDS.2553 or ERR2230109.contigs.RAST.CDS.2554 | -
1-hydroxy-2-methyl-2-(E)-butenyl 4-diphosphate reductase (ipdp) | 1-hydroxy-2-methyl-2-(E)-butenyl 4-diphosphate + H+ + NADH -> H2O + Isopentenyl diphosphate + NAD+ | cytoplasm | 1.17.1.2 | ERR2230109.contigs.RAST.CDS.2554 or ERR2230109.contigs.RAST.CDS.2553 | -
geranylgeranyltranstransferase | 2-trans,6-trans,10-trans-geranylgeranyl diphosphate(3-) + Isopentenyl diphosphate -> all-trans-Pentaprenyl diphosphate + Diphosphate | cytoplasm | 2.5.1.81 | ERR2230109.contigs.RAST.CDS.2544 | -
trans-pentaprenyltranstransferase | Isopentenyl diphosphate + all-trans-Pentaprenyl diphosphate -> all-trans-Hexaprenyl diphosphate + Diphosphate | cytoplasm | 2.5.1.90 | ERR2230109.contigs.RAST.CDS.2544 | -
trans-hexaprenyltranstransferase | all-trans-Hexaprenyl diphosphate + Isopentenyl diphosphate -> all-trans-Heptaprenyl diphosphate + Diphosphate | cytoplasm | 2.5.1.30 | ERR2230109.contigs.RAST.CDS.2544 and unknown gene | -
all-trans-Heptaprenyltransferase | all-trans-Heptaprenyl diphosphate + Isopentenyl diphosphate -> all-trans-Octaprenyl diphosphate + Diphosphate | cytoplasm | 2.5.1.90 | - | -
isopentenyl-diphosphateNAD(P)+ oxidoreductase | 1-hydroxy-2-methyl-2-(E)-butenyl 4-diphosphate + H+ + NADPH -> H2O + Isopentenyl diphosphate + NADP+ | cytoplasm | 1.17.1.2 | ERR2230109.contigs.RAST.CDS.2553 or ERR2230109.contigs.RAST.CDS.2554 | -

Subsystem: Terpenoid backbone biosynthesis